A KEGG organism pathway
Organism: Neomoorella thermoacetica DSM 521 (Prokaryotes > Bacteria > Clostridia > Neomoorella)
Projected from a reference pathway through KEGG orthologs, so not all of it need apply to this organism.

## Reaction sequence 1 (genes listed for only part of it)
Step 1: L-Valine <=> 3-Methyl-2-oxobutanoic acid. L-Valine + 2-Oxoglutarate <=> 3-Methyl-2-oxobutanoic acid + L-Glutamate (R01214, EC 2.6.1.42). Catalysed by branched-chain amino acid aminotransferase: ilvE2 (MOTHE_c23270).
Step 2: 3-Methyl-2-oxobutanoic acid => 2-Dehydropantoate. 5,10-Methylenetetrahydrofolate + 3-Methyl-2-oxobutanoic acid + H2O <=> Tetrahydrofolate + 2-Dehydropantoate (R01226, EC 2.1.2.11). Catalysed by 3-methyl-2-oxobutanoate hydroxymethyltransferase: panB (MOTHE_c01270).
Step 3: 2-Dehydropantoate <=> (R)-Pantoate. Reaction R02472. No gene is listed for this step.
Step 4: New starting compound: L-Aspartate => beta-Alanine. L-Aspartate <=> beta-Alanine + CO2 (R00489, EC 4.1.1.11). Catalysed by aspartate 1-decarboxylase: panD (MOTHE_c01480).
Step 5: (R)-Pantoate + beta-Alanine => Pantothenate. ATP + (R)-Pantoate + beta-Alanine <=> AMP + Diphosphate + Pantothenate (R02473, EC 6.3.2.1). Catalysed by pantoate--beta-alanine ligase: panC (MOTHE_c01470).

## Reaction sequence 2 (genes listed for only part of it)
Step 1: Pantothenate => D-4'-Phosphopantothenate. ATP + Pantothenate <=> ADP + D-4'-Phosphopantothenate (R03018, EC 2.7.1.33). Catalysed by type III pantothenate kinase: coaX (MOTHE_c01520).
Step 2: D-4'-Phosphopantothenate => (R)-4'-Phosphopantothenoyl-L-cysteine. Reaction R04230 or R04231. No gene is listed for this step.
Step 3: (R)-4'-Phosphopantothenoyl-L-cysteine => Pantetheine 4'-phosphate. Reaction R03269. No gene is listed for this step.
Step 4: Pantetheine 4'-phosphate <=> Dephospho-CoA. ATP + Pantetheine 4'-phosphate <=> Diphosphate + Dephospho-CoA (R03035, EC 2.7.7.3). Catalysed by pantetheine-phosphate adenylyltransferase: coaD (MOTHE_c19030).
Step 5: Dephospho-CoA => CoA. ATP + Dephospho-CoA <=> ADP + CoA (R00130, EC 2.7.1.24). Catalysed by dephospho-CoA kinase: coaE (MOTHE_c18670).

## Further reactions
* CoA + Apo-[acyl-carrier protein] => Acyl-carrier protein + Adenosine 3',5'-bisphosphate. CoA + Apo-[acyl-carrier protein] <=> Adenosine 3',5'-bisphosphate + Acyl-carrier protein (R01625, EC 2.7.8.7). Catalysed by holo-[acyl-carrier protein] synthase: acpS (MOTHE_c22280).
* Pyruvate => (S)-2-Acetolactate. (S)-2-Acetolactate + CO2 <=> 2 Pyruvate (R00226, EC 2.2.1.6). Catalysed by acetolactate synthase I/II/III large subunit: ilvB1 (MOTHE_c23230), ilvB2 (MOTHE_c23250); acetolactate synthase I/III small subunit: ilvH (MOTHE_c23240).
* (S)-2-Acetolactate => (R)-2,3-Dihydroxy-3-methylbutanoate. (R)-2,3-Dihydroxy-3-methylbutanoate + NADP+ <=> (S)-2-Acetolactate + NADPH + H+ (R04439, EC 1.1.1.86). Catalysed by ketol-acid reductoisomerase: ilvC (MOTHE_c13360).
* (R)-2,3-Dihydroxy-3-methylbutanoate => 3-Methyl-2-oxobutanoic acid. (R)-2,3-Dihydroxy-3-methylbutanoate <=> 3-Methyl-2-oxobutanoic acid + H2O (R04441, EC 4.2.1.9). Catalysed by dihydroxy-acid dehydratase: ilvD (MOTHE_c23260).
* 5,6-Dihydrouracil => 3-Ureidopropionate. 5,6-Dihydrouracil + H2O <=> 3-Ureidopropionate (R02269, EC 3.5.2.2). Catalysed by dihydropyrimidinase: hyuA (MOTHE_c20400).
* Pantetheine => Pantetheine 4'-phosphate. ATP + Pantetheine <=> ADP + Pantetheine 4'-phosphate (R02971, EC 2.7.1.33). Catalysed by type III pantothenate kinase: coaX.
* N-((R)-Pantothenoyl)-L-cysteine => (R)-4'-Phosphopantothenoyl-L-cysteine. ATP + N-((R)-Pantothenoyl)-L-cysteine <=> ADP + (R)-4'-Phosphopantothenoyl-L-cysteine (R04391, EC 2.7.1.33). Catalysed by type III pantothenate kinase: coaX.

The pathway described above: Pantothenate and CoA biosynthesis - Neomoorella thermoacetica DSM 521
KEGG pathway mtho00770
Class: Metabolism > Metabolism of cofactors and vitamins

## Modules complete in this genome
* Valine/isoleucine biosynthesis, pyruvate => valine / 2-oxobutanoate => isoleucine (M00019)
